Teichoic acid biosynthesis - Streptococcus pneumoniae JJA (serotype 14)
KEGG pathway sjj00552
Organism: Streptococcus pneumoniae JJA (serotype 14) (Prokaryotes > Bacteria > Bacilli > Streptococcus)
Projected from a reference pathway through KEGG orthologs, so not all of it need apply to this organism.
Class: Metabolism > Glycan biosynthesis and metabolism

Teichoic acids (TAs) are a class of cell surface glycopolymers found in the cell wall of Gram-positive bacteria. They are anionic polymers consisting of glycerol phosphate (GroP) or ribitol phosphate (RboP) repeat units linked by phosphodiester bonds. There are two types of teichoic acids: wall teichoic acid (WTA), which is attached to peptidoglycan by a disaccharide linkage unit, and lipoteichoic acid (LTA), which is attached to the plasma membrane by the Glc-DAG anchor. The repat units of both WTA and LTA may further be modified by glycosyl residues and/or D-alanine esters, generating structural variations.

Reactions:
- Choline => Choline phosphate. ATP + Choline <=> ADP + Choline phosphate (R01021, EC 2.7.1.32). Catalysed by choline kinase: SPJ_1183.
- Choline phosphate => CDP-choline. CTP + Choline phosphate <=> Diphosphate + CDP-choline (R01890, EC 2.7.7.15). Catalysed by choline-phosphate cytidylyltransferase: SPJ_1181.
- CDP-choline + (FucNAc4N)1 (GalNAc)2 (Glc)1 (Rib-ol)1 (P)1 (PP-Und)1 => (Cho)1 (FucNAc4N)1 (GalNAc)2 (Glc)1 (Rib-ol)1 (P)2 (PP-Und)1. CDP-choline + G13199 <=> CMP + G13200 (R12821, EC 2.7.8.-). Catalysed by lipopolysaccharide cholinephosphotransferase: SPJ_1187.
- (Cho)1 (FucNAc4N)1 (GalNAc)2 (Glc)1 (Rib-ol)1 (P)2 (PP-Und)1 + CDP-choline => (Cho)2 (FucNAc4N)1 (GalNAc)2 (Glc)1 (Rib-ol)1 (P)3 (PP-Und)1. CDP-choline + G13200 <=> CMP + G13201 (R12822, EC 2.7.8.-). Catalysed by teichoic acid cholinephosphotransferase: SPJ_1188.
- (Cho)2 (FucNAc4N)1 (GalNAc)2 (Glc)1 (Rib-ol)1 (P)3 (PP-Und)1 => (Cho)4 (FucNAc4N)2 (GalNAc)4 (Glc)2 (Rib-ol)2 (*)1 (P)6 (PP-Und)1. n G13201 <=> (n-1) di-trans,poly-cis-Undecaprenyl diphosphate + G13202 (R12823, EC 2.4.1.-). Catalysed by teichoic acid polymerase: SPJ_1264.
- alpha-Glc-DAG + (Cho)4 (FucNAc4N)2 (GalNAc)4 (Glc)2 (Rib-ol)2 (*)1 (P)6 (PP-Und)1 => (Cho)4 (DAG)1 (FucNAc4N)2 (GalNAc)4 (Glc)3 (Rib-ol)2 (*)1 (P)6. G13202 + alpha-Glc-DAG <=> G13203 + di-trans,poly-cis-Undecaprenyl diphosphate (R12905). Catalysed by lipoteichoic acid ligase: SPJ_1801.
- di-trans,poly-cis-Undecaprenyl diphosphate => di-trans,poly-cis-Undecaprenyl phosphate. di-trans,poly-cis-Undecaprenyl diphosphate + H2O <=> di-trans,poly-cis-Undecaprenyl phosphate + Orthophosphate (R05627, EC 3.6.1.27). Catalysed by undecaprenyl-diphosphatase: SPJ_0442.
- D-Alanine + (DAG)1 (Glc)2 (GlcNAc)1 (Gro)2 (*)1 (P)2 => (Ala)1 (DAG)1 (Glc)2 (GlcNAc)1 (Gro)2 (*)1 (P)2. ATP + D-Alanine + G13185 <=> AMP + Diphosphate + G13186 (R12812, EC 6.1.1.13). Catalysed by D-alanine--poly(phosphoribitol) ligase subunit 1: dltA (SPJ_2204); membrane protein involved in D-alanine export: SPJ_2203; D-alanine transfer protein: SPJ_2200; D-alanine--poly(phosphoribitol) ligase subunit 2: dltC (SPJ_2202).
- D-Alanine + (DAG)1 (Gal)2 (Glc)1 (Gro)2 (*)1 (P)2 => (Ala)1 (DAG)1 (Gal)2 (Glc)1 (Gro)2 (*)1 (P)2. ATP + D-Alanine + G13192 <=> AMP + Diphosphate + G13193 (R12904, EC 6.1.1.13). Catalysed by D-alanine--poly(phosphoribitol) ligase subunit 1: dltA; membrane protein involved in D-alanine export: SPJ_2203; D-alanine transfer protein: SPJ_2200; D-alanine--poly(phosphoribitol) ligase subunit 2: dltC.
- di-trans,poly-cis-Undecaprenyl phosphate + UDP-AATGal => (FucNAc4N)1 (PP-Und)1. UDP-AATGal + di-trans,poly-cis-Undecaprenyl phosphate <=> G13195 + UMP (R12816, EC 2.7.8.-). Catalysed by AATGal transferase: SPJ_1743.
- UDP-D-glucose + (FucNAc4N)1 (PP-Und)1 => (FucNAc4N)1 (Glc)1 (PP-Und)1. UDP-D-glucose + G13195 <=> UDP + G13196 (R12817, EC 2.4.1.-). Catalysed by teichoic acid beta-1,3-glucosyltransferase: SPJ_0125.
- CDP-ribitol + (FucNAc4N)1 (Glc)1 (PP-Und)1 => (FucNAc4N)1 (Glc)1 (Rib-ol)1 (P)1 (PP-Und)1. CDP-ribitol + G13196 <=> CMP + G13197 (R12818). Catalysed by teichoic acid ribitol-phosphate transferase: SPJ_1267.
- UDP-N-acetyl-D-galactosamine + (FucNAc4N)1 (Glc)1 (Rib-ol)1 (P)1 (PP-Und)1 => (FucNAc4N)1 (GalNAc)1 (Glc)1 (Rib-ol)1 (P)1 (PP-Und)1. UDP-N-acetyl-D-galactosamine + G13197 <=> UDP + G13198 (R12819, EC 2.4.1.-). Catalysed by teichoic acid N-acetylgalactosaminyltransferase: SPJ_1265.
- UDP-N-acetyl-D-galactosamine + (FucNAc4N)1 (GalNAc)1 (Glc)1 (Rib-ol)1 (P)1 (PP-Und)1 => (FucNAc4N)1 (GalNAc)2 (Glc)1 (Rib-ol)1 (P)1 (PP-Und)1. UDP-N-acetyl-D-galactosamine + G13198 <=> UDP + G13199 (R12820, EC 2.4.1.-). Catalysed by teichoic acid N-acetylgalactosaminyltransferase: SPJ_1266.
- D-Alanine + alpha-Glycosylated WTA => (Ala)1 (Glc)1 (GlcNAc)1 (Gro)2 (ManNAc)1 (*)1 (P)2 (PP-Und)1. ATP + D-Alanine + alpha-Glycosylated WTA <=> AMP + Diphosphate + G13180 (R12863, EC 6.1.1.13). Catalysed by D-alanine--poly(phosphoribitol) ligase subunit 1: dltA; membrane protein involved in D-alanine export: SPJ_2203; D-alanine transfer protein: SPJ_2200; D-alanine--poly(phosphoribitol) ligase subunit 2: dltC.
- D-Alanine + beta-Glycosylated WTA => (Ala)1 (Glc)1 (GlcNAc)1 (Gro)1 (ManNAc)1 (Rib-ol)2 (*)1 (P)3 (PP-Und)1. ATP + D-Alanine + beta-Glycosylated WTA <=> AMP + Diphosphate + G13171 (R12867, EC 6.1.1.13). Catalysed by D-alanine--poly(phosphoribitol) ligase subunit 1: dltA; membrane protein involved in D-alanine export: SPJ_2203; D-alanine transfer protein: SPJ_2200; D-alanine--poly(phosphoribitol) ligase subunit 2: dltC.
- D-Alanine + alpha-O-GlcNAcylated WTA => (Ala)1 (GlcNAc)2 (Gro)2 (ManNAc)1 (Rib-ol)1 (*)1 (P)3 (PP-Und)1. ATP + D-Alanine + alpha-O-GlcNAcylated WTA <=> AMP + Diphosphate + G13175 (R12871, EC 6.1.1.13). Catalysed by D-alanine--poly(phosphoribitol) ligase subunit 1: dltA; membrane protein involved in D-alanine export: SPJ_2203; D-alanine transfer protein: SPJ_2200; D-alanine--poly(phosphoribitol) ligase subunit 2: dltC.
- D-Alanine + beta-O-GlcNAcylated WTA => (Ala)1 (GlcNAc)2 (Gro)2 (ManNAc)1 (Rib-ol)1 (*)1 (P)3 (PP-Und)1. ATP + D-Alanine + beta-O-GlcNAcylated WTA <=> AMP + Diphosphate + G13177 (R12873, EC 6.1.1.13). Catalysed by D-alanine--poly(phosphoribitol) ligase subunit 1: dltA; membrane protein involved in D-alanine export: SPJ_2203; D-alanine transfer protein: SPJ_2200; D-alanine--poly(phosphoribitol) ligase subunit 2: dltC.
- D-Alanine + (GlcNAc)2 (Gro)2 (ManNAc)1 (Rib-ol)1 (*)1 (P)3 (PP-Und)1 => (Ala)1 (GlcNAc)2 (Gro)2 (ManNAc)1 (Rib-ol)1 (*)1 (P)3 (PP-Und)1. ATP + D-Alanine + G13178 <=> AMP + Diphosphate + G13179 (R12875, EC 6.1.1.13). Catalysed by D-alanine--poly(phosphoribitol) ligase subunit 1: dltA; membrane protein involved in D-alanine export: SPJ_2203; D-alanine transfer protein: SPJ_2200; D-alanine--poly(phosphoribitol) ligase subunit 2: dltC.
- UDP-N-acetyl-alpha-D-glucosamine => UDP-2-acetamido-4-dehydro-2,6-dideoxyglucose. UDP-N-acetyl-alpha-D-glucosamine <=> UDP-2-acetamido-4-dehydro-2,6-dideoxyglucose + H2O (R10266, EC 4.2.1.135). Catalysed by UDP-N-acetylglucosamine 4,6-dehydratase: SPJ_0126.
- UDP-2-acetamido-4-dehydro-2,6-dideoxyglucose => UDP-AATGal. UDP-2-acetamido-4-dehydro-2,6-dideoxyglucose + L-Glutamate <=> UDP-AATGal + 2-Oxoglutarate (R12906, EC 2.6.1.-). Catalysed by UDP-4-amino-4,6-dideoxy-N-acetyl-beta-L-altrosamine / UDP-2-acetamido-4-dehydro-2,6-dideoxyglucose transaminase: SPJ_1742.
- UDP-D-glucose + 1,2-Diacyl-sn-glycerol => alpha-Glc-DAG. UDP-D-glucose + 1,2-Diacyl-sn-glycerol <=> UDP + alpha-Glc-DAG (R12902, EC 2.4.1.337). Catalysed by 1,2-diacylglycerol 3-alpha-glucosyltransferase: SPJ_1014.
- UDP-D-galactose + alpha-Glc-DAG => GalGlc-DAG. UDP-D-galactose + alpha-Glc-DAG <=> UDP + GalGlc-DAG (R12903, EC 2.4.1.-). Catalysed by 1,2-diacylglycerol-3-alpha-glucose alpha-1,2-galactosyltransferase: SPJ_1013.

Other genes on the map:
- SPJ_1268: transcriptional regulator, LytR family [K01005; EC 2.7.8.-]
- SPJ_1936: regulator of lytrabc operon [K01005; EC 2.7.8.-]
